One subsystem of 37734.92 (emmamglass/PATHGENN), a genome-scale metabolic model of Enterococcus casseliflavus: 18 reactions and 35 genes.
The model file names no subsystems; reactions are grouped by the subsystem or pathway that their identifiers have in BiGG, VMH, KEGG or MetaCyc, so a group may be only a fragment of its pathway.
The model names genes by KEGG entries, such as ecas:ECBG_00331. These are probably homologs, not this organism's own genes.

reaction | equation | compartment | EC | gene rule | PMID
R06088 | Sucrose + H2O <=> ALPHA-D-GLUCOSE + FRUCTOSE | cytosol | 3.2.1.20, 3.2.1.26, 3.2.1.48 | ecas:ECBG_00331 or mbas:ALGA_4111 | -
Maltose:phosphate 1-beta-D-glucosyltransferase | beta-D-Glucose 1-phosphate + ALPHA-D-GLUCOSE => Maltose + Phosphate | cytosol | 2.4.1.8 | ecas:ECBG_02339 | -
maltose glucohydrolase | H2O + Maltose <=> 2 ALPHA-D-GLUCOSE | cytosol | 3.2.1.20 | mbas:ALGA_4111 | -
Maltose-6'-phosphate 6-phosphoglucohydrolase | maltose-6-phosphate + H2O <=> ALPHA-D-GLUCOSE + 6-O-phosphonato-alpha-D-glucopyranose | cytosol | 3.2.1.122 | ecas:ECBG_02087 or ecas:ECBG_02344 | -
Alpha,Alpha-Trehalose-6-Phosphate Phosphoglucohydrolase | Trehalose 6-phosphate + H2O <=> ALPHA-D-GLUCOSE + 6-O-phosphonato-alpha-D-glucopyranose | cytosol | 3.2.1.122 | ecas:ECBG_02087 or ecas:ECBG_02344 | -
Alpha,Alpha-Trehalose:Orthophosphate Beta-D-Glucosyltransferase | beta-D-Glucose 1-phosphate + ALPHA-D-GLUCOSE => Phosphate + TRHL | cytosol | 2.4.1.64 | ecas:ECBG_02632 | -
rxn11965 | TRHL + Protein N-pros-phosphohistidine <=> Trehalose 6-phosphate + Protein histidine | cytosol | 2.7.1.69 | egv:EGCR1_01800 or ecas:ECBG_01193 | -
R06212 | Sucrose + Protein N-pros-phosphohistidine <=> 6-Phosphosucrose + Protein histidine | cytosol | 2.7.1.69 | lhw:BSQ49_00775 or ecas:ECBG_00330 or cpat:CLPA_c29830 or cac:CA_C0423 or bfi:CIY_20140 or ega:AL523_07055 | -
Beta-Fructofuranosidase | 6-Phosphosucrose + H2O <=> D-glucose-6-phosphate + D-Fructose | cytosol | 3.2.1.26 | ecas:ECBG_00331 | -
Protein-N(pai)-phosphohistidine:sugar N(pai)-phosphotransferase | Maltose + Protein N-pros-phosphohistidine <=> maltose-6-phosphate + Protein histidine | cytosol | 2.7.1.69 | ecas:ECBG_02340 or ecas:ECBG_02345 or ega:AL523_11615 | -
Alpha,Alpha-Trehalase (Vacuolar) | H2O + TRHL <=> 2 D-Glucose | cytosol | 3.2.1.28 | noc:Noc_1775 | -
D-Glucoside glucohydrolase | D-Glucoside + H2O <=> ROH + D-Glucose | cytosol | 3.2.1.21 | ega:AL523_11580 or noa:BKM31_32915 or now:GBF35_11770 or ecas:ECBG_01478 | -
Hexokinase | ATP + FRUCTOSE <=> ADP + H+ + 6-O-phosphonato-beta-D-fructofuranose | cytosol | 2.7.1.1, 2.7.1.4 | ega:AL523_02160 or ecas:ECBG_00382 | -
beta-D-Glucose 1-phosphate 1,6-phosphomutase | beta-D-Glucose 1-phosphate <=> beta-D-Glucose 6-phosphate | cytosol | 5.4.2.6 | ega:AL523_05255 or ehr:EHR_01430 or cbut:ATN24_19360 or ega:AL523_01435 or emu:EMQU_1651 | -
Cellobiose Glucohydrolase | CELB + H2O <=> 2 beta-D-Glucose | cytosol | 3.2.1.21 | ega:AL523_11580 or noa:BKM31_32915 or now:GBF35_11770 or ecas:ECBG_01478 | -
Cellobiose:Phosphate Alpha-D-Glucosyltransferase | Glucose-1-phosphate + beta-D-Glucose => beta-Cellobiose + Phosphate | cytosol | 2.4.1.20 | hhl:Halha_0236 | -
1,4-alpha-D-Glucan:orthophosphate alpha-D-glucosyltransferase | Glucose-1-phosphate + Amylose <=> Starch + Phosphate | cytosol | 2.4.1.1 | ecas:ECBG_01206 or ega:AL523_11065 or let:O77CONTIG1_04657 | -
Adenosine Diphosphate Glucose Pyrophosphorylase | ATP + Glucose-1-phosphate => ADPglucose + PPi | cytosol | 2.7.7.27 | ega:AL523_11055 or ecas:ECBG_01974 | -

Subsystem: Starch and sucrose metabolism